85962.8 (emmamglass/Bacterial_Pathogens_GENRE_Database): Exchange and demand reactions
Organism: Helicobacter pylori 26695
51 reactions.

Boundary reactions, extracellular, both ways: gly-L-asn; Co3+; TPP; L-met-L-ala; Manganese(IV) oxide; Tetrathionate; CoproporphyrinogenIII; L-Histidine; Squalene 2,3-oxide; Cl-; Na+; Mg; 3MOP; Dethiobiotin; Ca2+; K+; methymenaquinol 7; Ubiquinol-8; H+; H2O; Cytochrome c3+; Phosphate; Nitrite; Menaquinol 8; Sulfite; L-Alanine; L-Arginine; L-Asparagine; L-Aspartate; L-Cysteine; L-Glutamine; L-Glutamate; Glycine; L-Isoleucine; L-Leucine; L-Lysine; L-Methionine; L-Phenylalanine; L-Proline; L-Serine; L-Threonine; L-Tryptophan; L-Tyrosine; L-Valine; D-Glucose; Co2+; Mn2+; Fe2+; Histidine; O2.

Boundary reactions, cytosol, leaves the system: Biomass.